# Biosynthesis of secondary metabolites - Agathobaculum sp. NTUH-O15-33 (part 2 of 2)
KEGG pathway agat01110
Organism: Agathobaculum sp. NTUH-O15-33 (Prokaryotes > Bacteria > Clostridia > Agathobaculum)
Projected from a reference pathway through KEGG orthologs, so not all of it need apply to this organism.

[Further reactions]
* cis-Aconitate <=> Isocitrate. Isocitrate <=> cis-Aconitate + H2O (R01900, EC 4.2.1.3). Catalysed by aconitate hydratase A / 2-methylisocitrate dehydratase: RWV98_10930.
* L-Arogenate <=> L-Phenylalanine. L-Arogenate <=> L-Phenylalanine + H2O + CO2 (R00691, EC 4.2.1.51). Catalysed by chorismate mutase / prephenate dehydratase: pheA.
* trans,trans-Farnesyl diphosphate <=> di-trans,poly-cis-Undecaprenyl diphosphate. trans,trans-Farnesyl diphosphate + 8 Isopentenyl diphosphate <=> di-trans,poly-cis-Undecaprenyl diphosphate + 8 Diphosphate (R06447, EC 2.5.1.31). Catalysed by undecaprenyl diphosphate synthase: uppS (RWV98_06695), RWV98_08595.
* Acyl-carrier protein + Malonyl-CoA <=> Malonyl-[acyl-carrier protein]. Malonyl-CoA + Acyl-carrier protein <=> CoA + Malonyl-[acyl-carrier protein] (R01626, EC 2.3.1.39). Catalysed by [acyl-carrier-protein] S-malonyltransferase: fabD (RWV98_03770).
* Acetyl-CoA <=> Malonyl-CoA. ATP + Acetyl-CoA + HCO3- <=> ADP + Orthophosphate + Malonyl-CoA (R00742, EC 6.4.1.2). Catalysed by acetyl-CoA carboxylase, biotin carboxylase subunit: accC (RWV98_03805); acetyl-CoA carboxylase carboxyl transferase subunit alpha: accA (RWV98_03815); acetyl-CoA carboxylase carboxyl transferase subunit beta: accD (RWV98_03810); acetyl-CoA carboxylase biotin carboxyl carrier protein: accB (RWV98_03795).
* Acetaldehyde <=> Acetate. Acetaldehyde + NAD+ + H2O <=> Acetate + NADH + H+ (R00710, EC 1.2.1.3). Catalysed by aldehyde dehydrogenase (NAD+): RWV98_04200.
* Malonyl-CoA <=> Dodecanoyl-[acyl-carrier protein]. Malonyl-CoA + Acetyl-CoA <=> Dodecanoyl-[acyl-carrier protein] (R11671). Catalysed by 3-oxoacyl-[acyl-carrier protein] reductase: fabG (RWV98_03785), RWV98_10725, RWV98_12310, RWV98_17320; [acyl-carrier-protein] S-malonyltransferase: fabD.
* L-Aspartate <=> Oxaloacetate. L-Aspartate + 2-Oxoglutarate <=> Oxaloacetate + L-Glutamate (R00355, EC 2.6.1.1). Catalysed by aspartate aminotransferase: RWV98_03725; aspartate aminotransferase: RWV98_06490.
* Pyruvate <=> Phosphoenolpyruvate. ATP + Pyruvate <=> ADP + Phosphoenolpyruvate (R00200, EC 2.7.1.40). Catalysed by pyruvate kinase: pyk (RWV98_02650).
* Pyruvate <=> Acetyl-CoA. Pyruvate + CoA + NAD+ <=> Acetyl-CoA + CO2 + NADH + H+ (R00209, EC 1.2.1.104). Catalysed by dihydrolipoyl dehydrogenase: lpdA; pyruvate dehydrogenase E2 component (dihydrolipoyllysine-residue acetyltransferase): RWV98_10335.
* Pyruvate <=> Acetyl-CoA. 2 Reduced ferredoxin + Acetyl-CoA + CO2 + 2 H+ <=> 2 Oxidized ferredoxin + Pyruvate + CoA (R01196, EC 1.2.7.1). Catalysed by pyruvate-ferredoxin/flavodoxin oxidoreductase: nifJ (RWV98_14015), nifJ (RWV98_17475).
* L-Tyrosine <=> 3-(4-Hydroxyphenyl)pyruvate. L-Tyrosine + 2-Oxoglutarate <=> 3-(4-Hydroxyphenyl)pyruvate + L-Glutamate (R00734, EC 2.6.1.1, 2.6.1.9). Catalysed by aspartate aminotransferase: RWV98_03725; histidinol-phosphate aminotransferase: hisC; aspartate aminotransferase: RWV98_06490.
* Dimethylallyl diphosphate <=> tRNA containing 6-isopentenyladenosine. Dimethylallyl diphosphate + tRNA adenine <=> Diphosphate + tRNA containing 6-isopentenyladenosine (R01122, EC 2.5.1.75). Catalysed by tRNA dimethylallyltransferase: miaA (RWV98_10030).
* 2-Oxoglutarate <=> Succinyl-CoA. 2-Oxoglutarate + CoA + NAD+ <=> Succinyl-CoA + CO2 + NADH + H+ (R08549, EC 1.2.1.105). Catalysed by dihydrolipoyl dehydrogenase: lpdA.
* L-Glutamate <=> 2-Oxoglutarate. 2 L-Glutamate + NADP+ <=> L-Glutamine + 2-Oxoglutarate + NADPH + H+ (R00114, EC 1.4.1.13). Catalysed by glutamate synthase (NADPH) small chain: gltA (RWV98_12670).
* L-Glutamate <=> L-Glutamyl 5-phosphate. ATP + L-Glutamate <=> ADP + L-Glutamyl 5-phosphate (R00239, EC 2.7.2.11). Catalysed by glutamate 5-kinase: proB (RWV98_08015).
* L-Glutamate <=> N-Acetyl-L-glutamate. Acetyl-CoA + L-Glutamate <=> CoA + N-Acetyl-L-glutamate (R00259, EC 2.3.1.1). Catalysed by glutamate N-acetyltransferase / amino-acid N-acetyltransferase: argJ (RWV98_07735).
* N-Acetyl-L-glutamate <=> N-Acetyl-L-glutamate 5-phosphate. ATP + N-Acetyl-L-glutamate <=> ADP + N-Acetyl-L-glutamate 5-phosphate (R02649, EC 2.7.2.8). Catalysed by acetylglutamate kinase: argB (RWV98_07740).
* 3-Phospho-D-glycerate <=> 3-Phospho-D-glyceroyl phosphate. ATP + 3-Phospho-D-glycerate <=> ADP + 3-Phospho-D-glyceroyl phosphate (R01512, EC 2.7.2.3). Catalysed by phosphoglycerate kinase: RWV98_03515.
* 3-Phospho-D-glycerate <=> 3-Phosphonooxypyruvate. 3-Phospho-D-glycerate + NAD+ <=> 3-Phosphonooxypyruvate + NADH + H+ (R01513, EC 1.1.1.95). Catalysed by D-3-phosphoglycerate dehydrogenase / 2-oxoglutarate reductase: RWV98_01050, RWV98_07410, RWV98_10425, RWV98_16890.
* L-Serine <=> Pyruvate. L-Serine <=> Pyruvate + Ammonia (R00220, EC 4.3.1.19). Catalysed by threonine dehydratase: ilvA (RWV98_13225).
* O-Phospho-L-serine <=> 3-Phosphonooxypyruvate. O-Phospho-L-serine + 2-Oxoglutarate <=> 3-Phosphonooxypyruvate + L-Glutamate (R04173, EC 2.6.1.52). Catalysed by phosphoserine aminotransferase: serC (RWV98_01055).
* L-Cystathionine <=> L-Homocysteine. L-Cystathionine + H2O <=> L-Homocysteine + Ammonia + Pyruvate (R01286, EC 4.4.1.13). Catalysed by cysteine-S-conjugate beta-lyase: RWV98_04380.
* L-Homocysteine <=> L-Methionine. 5-Methyltetrahydrofolate + L-Homocysteine <=> Tetrahydrofolate + L-Methionine (R00946, EC 2.1.1.13). Catalysed by 5-methyltetrahydrofolate--homocysteine methyltransferase: RWV98_09870.
* 2-(2'-Methylthio)ethylmalic acid <=> 3-(2'-Methylthio)ethylmalic acid (R08620, EC 4.2.1.170). Catalysed by 3-isopropylmalate/(R)-2-methylmalate dehydratase large subunit: RWV98_05410, leuC.
* 2-Oxo-5-methylthiopentanoic acid <=> Homomethionine. 2-Oxo-5-methylthiopentanoic acid + L-Amino acid <=> Homomethionine + 2-Oxo acid (R08622, EC 2.6.1.-). Catalysed by branched-chain amino acid aminotransferase: RWV98_08865.
* D-Glycerate <=> 2-Phospho-D-glycerate. D-Glycerate + ATP <=> 2-Phospho-D-glycerate + ADP (R08572, EC 2.7.1.165). Catalysed by glycerate 2-kinase: RWV98_12540.
* 2-Phospho-D-glycerate <=> 3-Phospho-D-glycerate (R01518, EC 5.4.2.12). Catalysed by 2,3-bisphosphoglycerate-independent phosphoglycerate mutase: gpmI (RWV98_03525).
* Ammonia <=> L-Glutamine. L-Glutamine + H2O <=> L-Glutamate + Ammonia (R00256, EC 6.3.5.5). Catalysed by carbamoyl-phosphate synthase large subunit: carB; carbamoyl-phosphate synthase small subunit: RWV98_01195.
* L-Proline <=> (S)-1-Pyrroline-5-carboxylate. L-Proline + NAD+ <=> (S)-1-Pyrroline-5-carboxylate + NADH + H+ (R01248, EC 1.5.1.2). Catalysed by pyrroline-5-carboxylate reductase: proC (RWV98_00865), RWV98_07405, RWV98_12715.
* L-Proline <=> (S)-1-Pyrroline-5-carboxylate. L-Proline + NADP+ <=> (S)-1-Pyrroline-5-carboxylate + NADPH + H+ (R01251, EC 1.5.1.2). Catalysed by pyrroline-5-carboxylate reductase: proC, RWV98_07405, RWV98_12715.
* ATP + Glycerol <=> ADP + sn-Glycerol 3-phosphate (R00847, EC 2.7.1.30). Catalysed by glycerol kinase: glpK (RWV98_09445).
* Links Glycerol and Glycerone. Glycerol + NAD+ <=> Glycerone + NADH + H+ (R01034, EC 1.1.1.6). Catalysed by glycerol dehydrogenase: RWV98_11420.
* Links D-Glyceraldehyde and D-Glycerate. D-Glyceraldehyde + NAD+ + H2O <=> D-Glycerate + NADH + H+ (R01752, EC 1.2.1.3). Catalysed by aldehyde dehydrogenase (NAD+): RWV98_04200.
* Links Triacylglycerol and 1,2-Diacyl-sn-glycerol. Triacylglycerol + H2O <=> 1,2-Diacyl-sn-glycerol + Fatty acid (R02250, EC 3.1.1.3). Catalysed by triacylglycerol lipase: RWV98_00950, RWV98_01870.
* Phosphatidate <=> CDP-diacylglycerol. CTP + Phosphatidate <=> Diphosphate + CDP-diacylglycerol (R01799, EC 2.7.7.41). Catalysed by phosphatidate cytidylyltransferase: RWV98_08600.
* 1,2-Diacyl-sn-glycerol <=> Phosphatidate. ATP + 1,2-Diacyl-sn-glycerol <=> ADP + Phosphatidate (R02240, EC 2.7.1.107). Catalysed by diacylglycerol kinase (ATP): RWV98_14315; diacylglycerol kinase (ATP): RWV98_09690.
* L-Glutamate 5-semialdehyde <=> L-Glutamyl 5-phosphate. L-Glutamate 5-semialdehyde + Orthophosphate + NADP+ <=> L-Glutamyl 5-phosphate + NADPH + H+ (R03313, EC 1.2.1.41). Catalysed by glutamate-5-semialdehyde dehydrogenase: RWV98_08005.
* N-Acetyl-L-glutamate 5-semialdehyde <=> N-Acetyl-L-glutamate 5-phosphate. N-Acetyl-L-glutamate 5-semialdehyde + Orthophosphate + NADP+ <=> N-Acetyl-L-glutamate 5-phosphate + NADPH + H+ (R03443, EC 1.2.1.38). Catalysed by N-acetyl-gamma-glutamyl-phosphate reductase: argC (RWV98_07730).
* S-Adenosylmethioninamine + Putrescine <=> Spermidine. S-Adenosylmethioninamine + Putrescine <=> 5'-Methylthioadenosine + Spermidine (R01920, EC 2.5.1.16). Catalysed by spermidine synthase: speE (RWV98_02175).
* sn-Glycerol 3-phosphate <=> Glycerone phosphate. sn-Glycerol 3-phosphate + NAD+ <=> Glycerone phosphate + NADH + H+ (R00842, EC 1.1.1.94). Catalysed by glycerol-3-phosphate dehydrogenase (NAD(P)+): RWV98_10760.
* sn-Glycerol 3-phosphate <=> Glycerone phosphate. sn-Glycerol 3-phosphate + NADP+ <=> Glycerone phosphate + NADPH + H+ (R00844, EC 1.1.1.94). Catalysed by glycerol-3-phosphate dehydrogenase (NAD(P)+): RWV98_10760.
* sn-Glycerol 3-phosphate <=> 1-Acyl-sn-glycerol 3-phosphate. Acyl phosphate + sn-Glycerol 3-phosphate <=> 1-Acyl-sn-glycerol 3-phosphate + Orthophosphate (R12241, EC 2.3.1.275). Catalysed by acyl phosphate:glycerol-3-phosphate acyltransferase: plsY (RWV98_10765).
* D-Ribulose 5-phosphate <=> D-Xylulose 5-phosphate (R01529, EC 5.1.3.1). Catalysed by ribulose-phosphate 3-epimerase: rpe (RWV98_09145), RWV98_11670.
* D-Fructose 6-phosphate <=> D-Fructose 1,6-bisphosphate. ATP + D-Fructose 6-phosphate <=> ADP + D-Fructose 1,6-bisphosphate (R00756, EC 2.7.1.11). Catalysed by 6-phosphofructokinase 1: pfkA (RWV98_10730); ATP-dependent phosphofructokinase / diphosphate-dependent phosphofructokinase: RWV98_04325, RWV98_12870, RWV98_18480.
* D-Fructose 1,6-bisphosphate <=> Glycerone phosphate + D-Glyceraldehyde 3-phosphate (R01068, EC 4.1.2.13). Catalysed by fructose-bisphosphate aldolase, class II: RWV98_11445, RWV98_12585, fba (RWV98_12865).
* D-Glyceraldehyde 3-phosphate <=> Glycerone phosphate (R01015, EC 5.3.1.1). Catalysed by triosephosphate isomerase (TIM): tpiA (RWV98_03520).
* D-Glyceraldehyde 3-phosphate <=> 3-Phospho-D-glyceroyl phosphate. D-Glyceraldehyde 3-phosphate + Orthophosphate + NAD+ <=> 3-Phospho-D-glyceroyl phosphate + NADH + H+ (R01061, EC 1.2.1.12). Catalysed by glyceraldehyde 3-phosphate dehydrogenase (phosphorylating): gap (RWV98_18580).
* D-Glyceraldehyde 3-phosphate + D-Fructose 6-phosphate <=> D-Erythrose 4-phosphate + D-Xylulose 5-phosphate. D-Fructose 6-phosphate + D-Glyceraldehyde 3-phosphate <=> D-Erythrose 4-phosphate + D-Xylulose 5-phosphate (R01067, EC 2.2.1.1). Catalysed by transketolase: RWV98_04240, RWV98_04245, RWV98_05445, RWV98_05450, RWV98_08555, RWV98_08560, RWV98_10380, RWV98_10385, RWV98_10480, RWV98_10485, RWV98_11350, RWV98_11355, RWV98_11715, RWV98_11720, RWV98_12625, RWV98_12630.
* D-Glyceraldehyde 3-phosphate + Sedoheptulose 7-phosphate <=> D-Xylulose 5-phosphate + D-Ribose 5-phosphate. Sedoheptulose 7-phosphate + D-Glyceraldehyde 3-phosphate <=> D-Ribose 5-phosphate + D-Xylulose 5-phosphate (R01641, EC 2.2.1.1). Catalysed by transketolase: RWV98_04240, RWV98_04245, RWV98_05445, RWV98_05450, RWV98_08555, RWV98_08560, RWV98_10380, RWV98_10385, RWV98_10480, RWV98_10485, RWV98_11350, RWV98_11355, RWV98_11715, RWV98_11720, RWV98_12625, RWV98_12630.
* D-Ribose 5-phosphate <=> 5-Phospho-alpha-D-ribose 1-diphosphate. ATP + D-Ribose 5-phosphate <=> AMP + 5-Phospho-alpha-D-ribose 1-diphosphate (R01049, EC 2.7.6.1). Catalysed by ribose-phosphate pyrophosphokinase: RWV98_16470.
* D-Ribose 5-phosphate <=> D-Ribulose 5-phosphate (R01056, EC 5.3.1.6). Catalysed by ribose 5-phosphate isomerase A: rpiA (RWV98_01950); ribose 5-phosphate isomerase B: rpiB (RWV98_13045).
* D-Fructose 6-phosphate <=> D-Fructose 1,6-bisphosphate. D-Fructose 1,6-bisphosphate + H2O <=> D-Fructose 6-phosphate + Orthophosphate (R00762, EC 3.1.3.11). Catalysed by fructose-1,6-bisphosphatase III: RWV98_04575.
* D-Fructose 6-phosphate <=> D-Fructose 1,6-bisphosphate. Diphosphate + D-Fructose 6-phosphate <=> Orthophosphate + D-Fructose 1,6-bisphosphate (R00764, EC 2.7.1.90). Catalysed by ATP-dependent phosphofructokinase / diphosphate-dependent phosphofructokinase: RWV98_04325, RWV98_12870, RWV98_18480.
* 2-Oxoadipate <=> Glutaryl-CoA. 2-Oxoadipate + CoA + NAD+ <=> Glutaryl-CoA + CO2 + NADH + H+ (R01933, EC 1.2.1.-). Catalysed by dihydrolipoyl dehydrogenase: lpdA.
* Indole <=> L-Tryptophan. L-Serine + Indole <=> L-Tryptophan + H2O (R00674, EC 4.2.1.20). Catalysed by tryptophan synthase alpha chain: trpA; tryptophan synthase beta chain: trpB; tryptophan synthase beta chain: RWV98_16825.
* S-Adenosyl-L-methionine <=> S-Adenosylmethioninamine. S-Adenosyl-L-methionine + H+ <=> S-Adenosylmethioninamine + CO2 (R00178, EC 4.1.1.50). Catalysed by S-adenosylmethionine decarboxylase: speD (RWV98_02185).
* L-Arginine <=> Agmatine. L-Arginine <=> Agmatine + CO2 (R00566, EC 4.1.1.19). Catalysed by arginine decarboxylase: RWV98_02180.
* Agmatine <=> N-Carbamoylputrescine. Agmatine + H2O <=> N-Carbamoylputrescine + Ammonia (R01416, EC 3.5.3.12). Catalysed by agmatine deiminase: aguA (RWV98_16835).
* Agmatine <=> N1-[(S)-3-amino-3-carboxypropyl]agmatine. N1-[(S)-3-amino-3-carboxypropyl]agmatine + NADP+ + H2O <=> Agmatine + L-Aspartate 4-semialdehyde + NADPH + H+ (R13291, EC 1.5.1.55). Catalysed by carboxyaminopropylagmatine dehydrogenase: RWV98_02170.
* N1-[(S)-3-amino-3-carboxypropyl]agmatine <=> N1-(3-Aminopropyl)agmatine. N1-[(S)-3-amino-3-carboxypropyl]agmatine <=> N1-(3-Aminopropyl)agmatine + CO2 (R13284, EC 4.1.1.127). Catalysed by carboxyaminopropylagmatine decarboxylase: nspC (RWV98_02165).
* Prephenate <=> 3-(4-Hydroxyphenyl)pyruvate. Prephenate + NAD+ <=> 3-(4-Hydroxyphenyl)pyruvate + CO2 + NADH + H+ (R01728, EC 1.3.1.12). Catalysed by prephenate dehydrogenase: RWV98_01025.
* Isocitrate <=> 2-Oxoglutarate. Isocitrate + NAD+ <=> 2-Oxoglutarate + CO2 + NADH + H+ (R00709, EC 1.1.1.41). Catalysed by isocitrate dehydrogenase (NAD+): RWV98_10925.
* (S)-Malate <=> Fumarate. (S)-Malate <=> Fumarate + H2O (R01082, EC 4.2.1.2). Catalysed by fumarate hydratase subunit beta: RWV98_13215.
* D-Glucose 1-phosphate <=> alpha-D-Glucose 6-phosphate (R00959, EC 5.4.2.2). Catalysed by phosphoglucomutase: RWV98_19150.
* alpha-D-Glucose 6-phosphate <=> beta-D-Glucose 6-phosphate (R02739, EC 5.3.1.9). Catalysed by glucose-6-phosphate isomerase: RWV98_11015.
* beta-D-Glucose 6-phosphate <=> D-Glucono-1,5-lactone 6-phosphate. beta-D-Glucose 6-phosphate + NADP+ <=> D-Glucono-1,5-lactone 6-phosphate + NADPH + H+ (R02736, EC 1.1.1.363, 1.1.1.49). Catalysed by glucose-6-phosphate 1-dehydrogenase: zwf (RWV98_00305).
* D-Glucono-1,5-lactone 6-phosphate <=> 6-Phospho-D-gluconate. D-Glucono-1,5-lactone 6-phosphate + H2O <=> 6-Phospho-D-gluconate (R02035, EC 3.1.1.31). Catalysed by 6-phosphogluconolactonase: RWV98_00315.
* 6-Phospho-D-gluconate <=> D-Ribulose 5-phosphate. 6-Phospho-D-gluconate + NADP+ <=> D-Ribulose 5-phosphate + CO2 + NADPH + H+ (R01528, EC 1.1.1.44). Catalysed by 6-phosphogluconate dehydrogenase: gndA (RWV98_00310).
* 6-Phospho-D-gluconate <=> D-Ribulose 5-phosphate. 6-Phospho-D-gluconate + NAD+ <=> D-Ribulose 5-phosphate + CO2 + NADH + H+ (R10221, EC 1.1.1.343). Catalysed by 6-phosphogluconate dehydrogenase: gndA.
* beta-D-Glucose 6-phosphate <=> D-Glucono-1,5-lactone 6-phosphate. beta-D-Glucose 6-phosphate + NAD+ <=> D-Glucono-1,5-lactone 6-phosphate + NADH + H+ (R10907, EC 1.1.1.363). Catalysed by glucose-6-phosphate 1-dehydrogenase: zwf.
* alpha-D-Glucose 6-phosphate <=> beta-D-Fructose 6-phosphate (R02740, EC 5.3.1.9). Catalysed by glucose-6-phosphate isomerase: RWV98_11015.
* alpha-D-Glucose 6-phosphate <=> D-Fructose 6-phosphate (R13199, EC 5.3.1.9). Catalysed by glucose-6-phosphate isomerase: RWV98_11015.
* D-Glucose 1-phosphate <=> D-Glucose 6-phosphate (R08639, EC 5.4.2.2). Catalysed by phosphoglucomutase: RWV98_19150.
* D-Glucose 6-phosphate <=> D-Glucose. ATP + D-Glucose <=> ADP + D-Glucose 6-phosphate (R00299, EC 2.7.1.2). Catalysed by glucokinase: RWV98_13405.
* D-Glucose 6-phosphate <=> D-Fructose 6-phosphate (R00771, EC 5.3.1.9). Catalysed by glucose-6-phosphate isomerase: RWV98_11015.
* myo-Inositol <=> 2,4,6/3,5-Pentahydroxycyclohexanone. myo-Inositol + NAD+ <=> 2,4,6/3,5-Pentahydroxycyclohexanone + NADH + H+ (R01183, EC 1.1.1.18). Catalysed by myo-inositol 2-dehydrogenase / D-chiro-inositol 1-dehydrogenase: iolG (RWV98_00910), RWV98_01160, RWV98_01700, RWV98_03950, iolG (RWV98_05105), iolG (RWV98_06265), RWV98_06525, RWV98_06860, RWV98_11455, iolG (RWV98_11795), RWV98_11885, RWV98_13720, RWV98_13725, RWV98_14890, iolG (RWV98_16750), RWV98_18175.
* Starch <=> D-Glucose 1-phosphate. Starch + Orthophosphate <=> Amylose + D-Glucose 1-phosphate (R02111, EC 2.4.1.1). Catalysed by glycogen phosphorylase: RWV98_01790, malQ (RWV98_18665); 4-alpha-glucanotransferase: malQ (RWV98_14135).
* Starch <=> Maltose + Dextrin. Starch <=> Dextrin + Maltose (R02112, EC 3.2.1.1). Catalysed by alpha-amylase: RWV98_08670.
* Maltodextrin <=> Maltose. Maltodextrin + H2O <=> Maltose (R11262, EC 3.2.1.1). Catalysed by alpha-amylase: RWV98_08670.
* L-Homoserine <=> O-Succinyl-L-homoserine. Succinyl-CoA + L-Homoserine <=> CoA + O-Succinyl-L-homoserine (R01777, EC 2.3.1.46). Catalysed by homoserine O-succinyltransferase/O-acetyltransferase: metA (RWV98_10910).
* L-Threonine <=> Glycine. L-Threonine <=> Glycine + Acetaldehyde (R00751, EC 4.1.2.48). Catalysed by threonine aldolase: RWV98_02340.
* L-Threonine <=> 2-Oxobutanoate. L-Threonine <=> 2-Oxobutanoate + Ammonia (R00996, EC 4.3.1.19). Catalysed by threonine dehydratase: ilvA.
* Aminofructose 6-phosphate <=> Iminoerythrose 4-phosphate. Aminofructose 6-phosphate + D-Ribose 5-phosphate <=> Iminoerythrose 4-phosphate + Sedoheptulose 7-phosphate (R06590, EC 2.2.1.1). Catalysed by transketolase: RWV98_04240, RWV98_04245, RWV98_05445, RWV98_05450, RWV98_08555, RWV98_08560, RWV98_10380, RWV98_10385, RWV98_10480, RWV98_10485, RWV98_11350, RWV98_11355, RWV98_11715, RWV98_11720, RWV98_12625, RWV98_12630.
* AMP <=> ADP. ATP + AMP <=> 2 ADP (R00127, EC 2.7.4.3). Catalysed by adenylate kinase: RWV98_03355.
* IMP <=> 1-(5'-Phosphoribosyl)-5-formamido-4-imidazolecarboxamide. IMP + H2O <=> 1-(5'-Phosphoribosyl)-5-formamido-4-imidazolecarboxamide (R01127, EC 3.5.4.10). Catalysed by phosphoribosylaminoimidazolecarboxamide formyltransferase / IMP cyclohydrolase: RWV98_04865; IMP cyclohydrolase: RWV98_04855.
* IMP <=> Xanthosine 5'-phosphate. IMP + NAD+ + H2O <=> Xanthosine 5'-phosphate + NADH + H+ (R01130, EC 1.1.1.205). Catalysed by IMP dehydrogenase: RWV98_13890.
* Xanthosine 5'-phosphate <=> Xanthine. Xanthosine 5'-phosphate + Diphosphate <=> Xanthine + 5-Phospho-alpha-D-ribose 1-diphosphate (R02142, EC 2.4.2.22, 2.4.2.8). Catalysed by hypoxanthine phosphoribosyltransferase: hpt (RWV98_13355); xanthine phosphoribosyltransferase: RWV98_06425.
* Xanthosine 5'-phosphate <=> Xanthosine. Xanthosine 5'-phosphate + H2O <=> Xanthosine + Orthophosphate (R02719, EC 3.1.3.5). Catalysed by 5'-nucleotidase: RWV98_02415.
* Xanthosine <=> Xanthine. Xanthosine + Orthophosphate <=> Xanthine + alpha-D-Ribose 1-phosphate (R02297, EC 2.4.2.1). Catalysed by purine-nucleoside phosphorylase: RWV98_12130.
* L-Asparagine <=> L-Aspartate. L-Asparagine + H2O <=> L-Aspartate + Ammonia (R00485, EC 3.5.1.1). Catalysed by L-asparaginase: RWV98_18980.
* L-Asparagine <=> L-Aspartate. ATP + L-Aspartate + L-Glutamine + H2O <=> AMP + Diphosphate + L-Asparagine + L-Glutamate (R00578, EC 6.3.5.4). Catalysed by asparagine synthase (glutamine-hydrolysing): asnB (RWV98_17930).
* (S)-Lactate <=> Pyruvate. (S)-Lactate + NAD+ <=> Pyruvate + NADH + H+ (R00703, EC 1.1.1.27). Catalysed by L-lactate dehydrogenase: RWV98_12955.
* 5-Phosphoribosylamine <=> 5-Phospho-alpha-D-ribose 1-diphosphate. 5-Phosphoribosylamine + Diphosphate + L-Glutamate <=> L-Glutamine + 5-Phospho-alpha-D-ribose 1-diphosphate + H2O (R01072, EC 2.4.2.14). Catalysed by amidophosphoribosyltransferase: purF (RWV98_04835), RWV98_04840.
* L-Leucine <=> 4-Methyl-2-oxopentanoate. L-Leucine + 2-Oxoglutarate <=> 4-Methyl-2-oxopentanoate + L-Glutamate (R01090, EC 2.6.1.42). Catalysed by branched-chain amino acid aminotransferase: RWV98_08865.
* Butanoyl-CoA <=> Crotonoyl-CoA. Butanoyl-CoA + FAD <=> FADH2 + Crotonoyl-CoA (R01175, EC 1.3.8.1, 1.3.8.7). Catalysed by butyryl-CoA dehydrogenase: RWV98_02565, RWV98_05280, RWV98_17925; acyl-CoA dehydrogenase: RWV98_12040.
* alpha-D-Glucose <=> beta-D-Glucose (R01602, EC 5.1.3.3). Catalysed by aldose 1-epimerase: RWV98_17070.
* beta-D-Glucose <=> beta-D-Glucose 6-phosphate. ATP + beta-D-Glucose <=> ADP + beta-D-Glucose 6-phosphate (R01600, EC 2.7.1.2). Catalysed by glucokinase: RWV98_13405.
* alpha-D-Glucose <=> alpha-D-Glucose 6-phosphate. ATP + alpha-D-Glucose <=> ADP + alpha-D-Glucose 6-phosphate (R01786, EC 2.7.1.2). Catalysed by glucokinase: RWV98_13405.
* N-Acetylornithine <=> N-Acetyl-L-glutamate 5-semialdehyde. N-Acetylornithine + 2-Oxoglutarate <=> N-Acetyl-L-glutamate 5-semialdehyde + L-Glutamate (R02283, EC 2.6.1.11). Catalysed by acetylornithine/N-succinyldiaminopimelate aminotransferase: RWV98_07745.
* (R,R)-Butane-2,3-diol <=> (R)-Acetoin. (R,R)-Butane-2,3-diol + NAD+ <=> (R)-Acetoin + NADH + H+ (R02946, EC 1.1.1.4). Catalysed by (R,R)-butanediol dehydrogenase / meso-butanediol dehydrogenase / diacetyl reductase: RWV98_07455.
* (S)-3-Hydroxybutanoyl-CoA <=> Crotonoyl-CoA. (S)-3-Hydroxybutanoyl-CoA <=> Crotonoyl-CoA + H2O (R03026, EC 4.2.1.150). Catalysed by short-chain-enoyl-CoA hydratase: RWV98_06135.
* (S)-2-Methylbutanoyl-CoA <=> 2-Methylbut-2-enoyl-CoA. (S)-2-Methylbutanoyl-CoA + Acceptor <=> 2-Methylbut-2-enoyl-CoA + Reduced acceptor (R03172, EC 1.3.8.1, 1.3.8.7). Catalysed by butyryl-CoA dehydrogenase: RWV98_02565, RWV98_05280, RWV98_17925; acyl-CoA dehydrogenase: RWV98_12040.
* 5-Phosphoribosylamine <=> 5'-Phosphoribosylglycinamide. ATP + 5-Phosphoribosylamine + Glycine <=> ADP + Orthophosphate + 5'-Phosphoribosylglycinamide (R04144, EC 6.3.4.13). Catalysed by phosphoribosylamine---glycine ligase: purD (RWV98_04880).
* 5'-Phosphoribosylglycinamide <=> 5'-Phosphoribosyl-N-formylglycinamide. 10-Formyltetrahydrofolate + 5'-Phosphoribosylglycinamide <=> Tetrahydrofolate + 5'-Phosphoribosyl-N-formylglycinamide (R04325, EC 2.1.2.2). Catalysed by phosphoribosylglycinamide formyltransferase 1: purN (RWV98_04850).
* 2-(Formamido)-N1-(5'-phosphoribosyl)acetamidine <=> Aminoimidazole ribotide. ATP + 2-(Formamido)-N1-(5'-phosphoribosyl)acetamidine <=> ADP + Orthophosphate + Aminoimidazole ribotide (R04208, EC 6.3.3.1). Catalysed by phosphoribosylformylglycinamidine cyclo-ligase: purM (RWV98_04845).
* 5-Carboxyamino-1-(5-phospho-D-ribosyl)imidazole <=> 1-(5-Phospho-D-ribosyl)-5-amino-4-imidazolecarboxylate (R07405, EC 5.4.99.18). Catalysed by 5-(carboxyamino)imidazole ribonucleotide mutase: purE (RWV98_04825).
* 1-(5-Phospho-D-ribosyl)-5-amino-4-imidazolecarboxylate <=> 1-(5'-Phosphoribosyl)-5-amino-4-(N-succinocarboxamide)-imidazole. ATP + 1-(5-Phospho-D-ribosyl)-5-amino-4-imidazolecarboxylate + L-Aspartate <=> ADP + Orthophosphate + 1-(5'-Phosphoribosyl)-5-amino-4-(N-succinocarboxamide)-imidazole (R04591, EC 6.3.2.6). Catalysed by phosphoribosylaminoimidazole-succinocarboxamide synthase: RWV98_04830.
* 1-(5'-Phosphoribosyl)-5-amino-4-(N-succinocarboxamide)-imidazole <=> 1-(5'-Phosphoribosyl)-5-amino-4-imidazolecarboxamide. 1-(5'-Phosphoribosyl)-5-amino-4-(N-succinocarboxamide)-imidazole <=> Fumarate + 1-(5'-Phosphoribosyl)-5-amino-4-imidazolecarboxamide (R04559, EC 4.3.2.2). Catalysed by adenylosuccinate lyase: purB (RWV98_03730).
* 1-(5'-Phosphoribosyl)-5-amino-4-imidazolecarboxamide <=> 1-(5'-Phosphoribosyl)-5-formamido-4-imidazolecarboxamide. 10-Formyltetrahydrofolate + 1-(5'-Phosphoribosyl)-5-amino-4-imidazolecarboxamide <=> Tetrahydrofolate + 1-(5'-Phosphoribosyl)-5-formamido-4-imidazolecarboxamide (R04560, EC 2.1.2.3). Catalysed by phosphoribosylaminoimidazolecarboxamide formyltransferase / IMP cyclohydrolase: RWV98_04865.
* meso-2,3-Butanediol <=> (S)-Acetoin. meso-2,3-Butanediol + NAD+ <=> (S)-Acetoin + NADH + H+ (R10504, EC 1.1.1.-). Catalysed by (R,R)-butanediol dehydrogenase / meso-butanediol dehydrogenase / diacetyl reductase: RWV98_07455.
* D-Fructose <=> D-Fructose 6-phosphate. ATP + D-Fructose <=> ADP + D-Fructose 6-phosphate (R00760, EC 2.7.1.4). Catalysed by fructokinase: RWV98_12340.
* Sucrose <=> D-Fructose. Sucrose + H2O <=> D-Fructose + D-Glucose (R00801, EC 3.2.1.26). Catalysed by beta-fructofuranosidase: RWV98_12350.
* Enzyme N6-(dihydrolipoyl)lysine + NAD+ <=> Enzyme N6-(lipoyl)lysine + NADH + H+ (R07618, EC 1.8.1.4). Catalysed by dihydrolipoyl dehydrogenase: lpdA.

[Other genes on the map]
* plsX (RWV98_11545): phosphate acyltransferase PlsX [K03621; EC 2.3.1.274]
* aguB (RWV98_16830): N-carbamoylputrescine amidase [K12251; EC 3.5.1.53]

[Modules complete in this genome]
* Valine/isoleucine biosynthesis, pyruvate => valine / 2-oxobutanoate => isoleucine (M00019)
* Cysteine biosynthesis, serine => cysteine (M00021)
* Leucine biosynthesis, 2-oxoisovalerate => 2-oxoisocaproate (M00432)
* dTDP-L-Rha biosynthesis, Glc-1P => dTDP-L-Rha (M00793)
